Phosphatidylethanolamine Biosynthesis PE(18:0/20:1(13Z)) (SMP0071740, PW072756)

Organism: Arabidopsis thaliana
Category: Metabolite Pathway / Metabolic

Summary:
Phosphatidylethanolamines (PE) are a class of phospholipids that incorporate a phosphoric acid headgroup into a diacylglycerol backbone. They are the second most abundant phospholipid in eukaryotic cell membranes, and contrary to phosphatidylcholine, it is concentrated with phosphatidylserine in the cell membrane's inner leaflet. In Arabidopsis thaliana, there exist two phosphatidylethanolamine biosynthesis pathways. The first pathway consists of mainly enzymes localized to either the cytosol or the cell membrane. Cell membrane-localized enzymes in this pathway are not drawn as such for clarity. Instead, they are indicated with a dark green colour and appear to be free floating in the cytosol. This first pathway begins with serine decarboxylase catalyzing the biosynthesis of ethanolamine from serine. It requires pyridoxal 5'-phosphate as a cofactor. Next, choline/ethanolamine kinase, localized to the cell membrane, catalyzes the conversion of ethanolamine to phosphoethanolamine. Then ethanolamine-phosphate cytidylyltransferase, localized to the mitochondria outer membrane, catalyzes the conversion of phosphoethanolamine to CDP-ethanolamine. Last, choline/ethanolaminephosphotransferase, localized to the cell membrane, catalyzes phosphatidylethanolamine CDP-ethanolamine, respectively. The second pathway consists of mainly enzymes localized to the endoplasmic reticulum membrane (also depicted in dark green in the image. Beginning in the cytosol, glycerol-3-phosphate dehydrogenase [NAD(+)] catalyzes the interconversion of glycerone phosphate (from glycolysis) and glycerol 3-phosphate. After glycerol 3-phosphate enters the endoplasmic reticulum, glycerol-3-phosphate acyltransferase esterifies the acyl-group from acyl-CoA to the sn-1 position of glycerol-3-phosphate. Third, 1-acyl-sn-glycerol-3-phosphate acyltransferase 2 catalyzes the conversion of lysophosphatidic acid (LPA or 1-acyl-sn-glycerol 3-phosphate) into phosphatidic acid (PA or 1,2-diacyl-sn-glycerol 3-phosphate) by incorporating an acyl moiety at the 2nd position. Fourth, phosphatidate cytidylyltransferase catalyzes the conversion of a 1,2-diacyl-sn-glycerol 3-phosphate into a CDP-diacylglycerol. It requires a magnesium ion as a cofactor. Fifth, CDP-diacylglycerol--serine O-phosphatidyltransferase catalyzes the synthesis of phosphatidylserine from L-serine and a CDP-diacylglycerol. Last, phosphatidylserine decarboxylase catalyzes the formation of phosphatidylethanolamine from phosphatidylserine. It requires pyruvate as a cofactor.

Reactions:
1. Hydrogen Ion + L-Serine => Ethanolamine + Carbon dioxide; catalysed by serine decarboxylase (EMB1075); EC 4.1.1.-
2. Ethanolamine + Adenosine triphosphate => Adenosine diphosphate + Hydrogen Ion + O-Phosphoethanolamine; catalysed by choline/ethanolamine kinase (CK1); EC 2.7.1.82
3. Cytidine triphosphate + O-Phosphoethanolamine => CDP-Ethanolamine + Pyrophosphate; catalysed by ethanolamine-phosphate cytidylyltransferase (PECT1); EC 2.7.7.14
4. NADH + Dihydroxyacetone phosphate + Hydrogen Ion <=> NAD + Glycerol 3-phosphate; catalysed by glycerol-3-phosphate dehydrogenase [NAD(+)] (GPDHC1); EC 1.1.1.8
5. Transport: Glycerol 3-phosphate [Cytosol] => Glycerol 3-phosphate [Endoplasmic Reticulum]
6. Stearoyl-CoA + Glycerol 3-phosphate => Coenzyme A + LPA(18:0/0:0); catalysed by glycerol-3-phosphate acyltransferase 1 (GPAT1)
7. Paullinoyl-CoA + LPA(18:0/0:0) => Coenzyme A + PA(18:0/20:1(13Z)); catalysed by 1-acyl-sn-glycerol-3-phosphate acyltransferase 2 (LPAT2)
8. PA(18:0/20:1(13Z)) + Cytidine triphosphate => CDP-DG(18:0/20:1(13Z)) + Pyrophosphate; catalysed by phosphatidate cytidylyltransferase 1 (CDS1)
9. L-Serine + CDP-DG(18:0/20:1(13Z)) => Cytidine monophosphate + PS(18:0/20:1(13Z)); catalysed by CDP-diacylglycerol--serine O-phosphatidyltransferase (PSS1)
10. PS(18:0/20:1(13Z)) => Carbon dioxide + PE(18:0/20:1(13Z)); catalysed by phosphatidylserine decarboxylase proenzyme 3 (PSD3)
11. Transport: PE(18:0/20:1(13Z)) [Endoplasmic Reticulum] => PE(18:0/20:1(13Z)) [Cytosol]
12. Water + PE(18:0/20:1(13Z)) => O-Phosphoethanolamine + DG(18:0/20:1(13Z)/0:0); catalysed by non-specific phospholipase C4 (NPC4)
13. CDP-Ethanolamine + DG(18:0/20:1(13Z)/0:0) => Cytidine monophosphate + PE(18:0/20:1(13Z)); catalysed by choline/ethanolaminephosphotransferase 1 (AAPT1)
14. Water + PE(18:0/20:1(13Z)) => Ethanolamine + PA(18:0/20:1(13Z)); catalysed by phospholipase D alpha (PLDALPHA1)

Linked pathways:
Phosphatidylcholine Biosynthesis via O-Phosphoethanolamine; Glycolysis via Dihydroxyacetone phosphate

Proteins:
choline/ethanolamine kinase (CK1, Q9M9H6); serine decarboxylase (EMB1075, Q9MA74); phospholipase D alpha (PLDALPHA1, Q38882); phosphatidylserine decarboxylase proenzyme 3 (PSD3, A4GNA8); non-specific phospholipase C4 (NPC4, Q9SRQ7); choline/ethanolaminephosphotransferase 1 (AAPT1, O82567); ethanolamine-phosphate cytidylyltransferase (PECT1, Q9ZVI9); CDP-diacylglycerol--serine O-phosphatidyltransferase (PSS1, F4HXY7); 1-acyl-sn-glycerol-3-phosphate acyltransferase 2 (LPAT2, Q8LG50); phosphatidate cytidylyltransferase 1 (CDS1, O04928); glycerol-3-phosphate dehydrogenase [NAD(+)] (GPDHC1, O22216); glycerol-3-phosphate acyltransferase 1 (GPAT1, Q9SHJ5)

Metabolites:
Adenosine diphosphate; Adenosine triphosphate; CDP-DG(18:0/20:1(13Z)); CDP-Ethanolamine; Carbon dioxide; Coenzyme A; Cytidine monophosphate; Cytidine triphosphate; DG(18:0/20:1(13Z)/0:0); Dihydroxyacetone phosphate; Ethanolamine; Glycerol 3-phosphate; Hydrogen Ion; L-Serine; LPA(18:0/0:0); NAD; NADH; O-Phosphoethanolamine; PA(18:0/20:1(13Z)); PE(18:0/20:1(13Z)); PS(18:0/20:1(13Z)); Paullinoyl-CoA; Pyrophosphate; Stearoyl-CoA; Water

References:
PMID 21554450, PMID 15772283, PMID 22791820, PMID 23995083, PMID 15147879, PMID 11130712, PMID 27862469, PMID 14593172